Glyoxylate and dicarboxylate metabolism in Eikenella corrodens ATCC 23834
Subsystem of AGORA 1.03 Eikenella corrodens ATCC 23834, a genome-scale metabolic model of Eikenella corrodens ATCC 23834. It holds 4 reactions and 4 genes.

1. Glycoaldehyde:CO2 ligase (GCALDL)
   CO2 + glycolaldehyde => H+ + 3-hydroxypyruvate  (cytosol)
   Genes: g.2194.peg.1739

2. Glyoxylate Oxidase (GLXO1)
   glyoxylate + H2O + NAD+ => 2 H+ + NADH + oxalate(2-)  (cytosol)
   Genes: g.2194.peg.383

3. Glycolate dehydrogenase (NAD) (GLYCLTDx), EC 1.1.1.26, 1.1.1.29, 1.1.1.79
   glyoxylate + H+ + NADH => glycolate + NAD+  (cytosol)
   Genes: g.2194.peg.1293

4. Phosphoglycolate Phosphatase (PGLYCP), EC 3.1.3.18
   2-phosphonatoglycolate(3-) + H2O => glycolate + phosphate  (cytosol)
   Genes: g.2194.peg.1444

Genes: g.2194.peg.1739, g.2194.peg.383, g.2194.peg.1293, g.2194.peg.1444